One subsystem of Path2Models BMID000000140823, a genome-scale metabolic model of Hyperthermus butylicus (strain DSM 5456 / JCM 9403): 10 reactions and 2 genes.
The model assigns no subsystems; reactions are grouped by the KEGG pathway of their KEGG reaction, so a group may be only a fragment of its pathway. Arrows are two-way because the pipeline did not curate directions.

1. 5-Amino-2-oxopentanoate:2-oxoglutarate aminotransferase, EC 2.6.1.9
   3-(imidazol-4-yl)-2-oxopropyl phosphate(2-) + L-glutamate <-> L-histidinol phosphate(1-) + 2-oxoglutarate  (intracellular)
   Genes: hisC [Hbut_0488] or MetaCyc_GC56_488_MONOMER

2. L-Histidinol-phosphate phosphohydrolase, EC 3.1.3.15
   L-histidinol(1+) + phosphate <-> L-histidinol phosphate(1-) + H2O  (intracellular)

3. 1-(5-phospho-D-ribosyl)-ATP:diphosphate phospho-alpha-D-ribosyl-transferase, EC 2.4.2.17
   ATP + 5-phosphoribosyl diphosphate <-> diphosphate(3-) + 1-(5-phospho-D-ribosyl)-ATP  (intracellular)

4. Phosphoribosyl-ATP pyrophosphohydrolase, EC 3.6.1.31
   H(+) + diphosphate(3-) + 1-(5-phosphoribosyl)-5'-AMP <-> 1-(5-phospho-D-ribosyl)-ATP + H2O  (intracellular)

5. 1-(5-phospho-D-ribosyl)-AMP 1,6-hydrolase, EC 3.5.4.19
   1-(5-phospho-D-ribosyl)-5-[(5-phospho-D-ribosylamino)methylideneamino]imidazole-4-carboxamide(4-) <-> 1-(5-phosphoribosyl)-5'-AMP + H2O  (intracellular)

6. N-(5'-Phospho-D-ribosylformimino)-5-amino-1- (5''-phospho-D-ribosyl)-4-imidazolecarboxamide ketol-isomerase, EC 5.3.1.16
   1-(5-phospho-D-ribosyl)-5-[(5-phospho-D-ribosylamino)methylideneamino]imidazole-4-carboxamide(4-) <-> 5-[(5-phospho-1-deoxy-D-ribulos-1-ylimino)methylamino]-1-(5-phospho-D-ribosyl)imidazole-4-carboxamide  (intracellular)

7. R04558, EC 2.4.2.-, 4.1.3.-
   H(+) + D-erythro-1-(imidazol-4-yl)glycerol 3-phosphate(2-) + 5-amino-1-(5-phospho-D-ribosyl)imidazole-4-carboxamide(2-) + L-glutamate <-> 5-[(5-phospho-1-deoxy-D-ribulos-1-ylimino)methylamino]-1-(5-phospho-D-ribosyl)imidazole-4-carboxamide + L-glutamine zwitterion  (intracellular)

8. D-erythro-1-(Imidazol-4-yl)glycerol 3-phosphate hydro-lyase, EC 4.2.1.19
   3-(imidazol-4-yl)-2-oxopropyl phosphate(2-) + H2O <-> D-erythro-1-(imidazol-4-yl)glycerol 3-phosphate(2-)  (intracellular)

9. L-Histidinol:NAD+ oxidoreductase, EC 1.1.1.23
   H(+) + NADH(2-) + L-histidinal <-> L-histidinol(1+) + NAD(+)  (intracellular)

10. L-histidinal:NAD+ oxidoreductase, EC 1.1.1.23
   H2O + L-histidinal + NAD(+) <-> 2 H(+) + NADH(2-) + L-histidine zwitterion  (intracellular)

Genes: hisC, MetaCyc_GC56_488_MONOMER

Subsystem: Histidine metabolism